One subsystem of EX_glc__D_e10.0-EX_gthrd_e16.67Context_Model (extrevaro/e-merlin), a genome-scale metabolic model of Escherichia coli str. K-12 substr. MG1655: 82 reactions and 39 genes.
The model file names no subsystems; reactions are grouped by the subsystem or pathway that their identifiers have in BiGG, VMH, KEGG or MetaCyc, so a group may be only a fragment of its pathway.

reaction | equation | compartment | EC | gene rule | PMID
3-hydroxyacyl-[acyl-carrier-protein] dehydratase (n-C10:0) | (R)-3-Hydroxydecanoyl-[acyl-carrier protein] -> H2O + Trans-Dec-2-enoyl-[acyl-carrier protein] | cytosol | 2.3.1.-, 2.3.1.85, 2.3.1.86 | fabZ [b0180] or fabA [b0954] | -
Trans-2-decenoyl-ACP isomerase | Trans-Dec-2-enoyl-[acyl-carrier protein] <-> Cis-dec-3-enoyl-[acyl-carrier protein] (n-C10:1) | cytosol | - | fabA [b0954] | -
3-oxoacyl-[acyl-carrier-protein] synthase (n-C12:1) | Cis-dec-3-enoyl-[acyl-carrier protein] (n-C10:1) + H+ + Malonyl-[acyl-carrier protein] -> 3-oxo-cis-dodec-5-enoyl-[acyl-carrier protein] + Acyl carrier protein + CO2 | cytosol | 2.3.1.41 | fabB [b2323] | -
Acyl-[acyl-carrier-protein] synthetase (n-C14:0) | Acyl carrier protein + ATP C10H12N5O13P3 + Tetradecanoate (n-C14:0) -> AMP C10H12N5O7P + Myristoyl-ACP (n-C14:0ACP) + Diphosphate | cytosol | 6.2.1.20 | acpP [b1094] and aas [b2836] | -
3-oxoacyl-[acyl-carrier-protein] synthase (n-C16:0) | H+ + Malonyl-[acyl-carrier protein] + Myristoyl-ACP (n-C14:0ACP) -> 3-Oxohexadecanoyl-[acyl-carrier protein] + Acyl carrier protein + CO2 | cytosol | 2.3.1.86 | fabF [b1095] or fabB [b2323] | -
Acyl-[acyl-carrier-protein] synthetase  (n-C16:0) | Acyl carrier protein + ATP C10H12N5O13P3 + Hexadecanoate (n-C16:0) -> AMP C10H12N5O7P + Palmitoyl-ACP (n-C16:0ACP) + Diphosphate | cytosol | 6.2.1.20 | acpP [b1094] and aas [b2836] | -
3-oxoacyl-[acyl-carrier-protein] synthase (n-C18:0) | H+ + Malonyl-[acyl-carrier protein] + Palmitoyl-ACP (n-C16:0ACP) -> 3-Oxooctadecanoyl-[acyl-carrier protein] + Acyl carrier protein + CO2 | cytosol | 2.3.1.41 | fabF [b1095] or fabB [b2323] | -
Acyl-[acyl-carrier-protein] synthetase  (n-C16:1) | Acyl carrier protein + ATP C10H12N5O13P3 + Hexadecenoate (n-C16:1) -> AMP C10H12N5O7P + Cis-hexadec-9-enoyl-[acyl-carrier protein] (n-C16:1) + Diphosphate | cytosol | - | acpP [b1094] and aas [b2836] | -
Fatty-acyl-ACP hydrolase | H2O + Cis-hexadec-9-enoyl-[acyl-carrier protein] (n-C16:1) -> Acyl carrier protein + H+ + Hexadecenoate (n-C16:1) | cytosol | 3.1.2.14 | acpH [b0404] | -
Acyl-[acyl-carrier-protein] synthetase  (n-C18:1) | Acyl carrier protein + ATP C10H12N5O13P3 + Octadecenoate (n-C18:1) -> AMP C10H12N5O7P + Cis-octadec-11-enoyl-[acyl-carrier protein] (n-C18:1) + Diphosphate | cytosol | - | acpP [b1094] and aas [b2836] | -
Acyl-[acyl-carrier-protein] synthetase  (n-C12:0) | Acyl carrier protein + ATP C10H12N5O13P3 + Dodecanoate (n-C12:0) -> AMP C10H12N5O7P + Dodecanoyl-ACP (n-C12:0ACP) + Diphosphate | cytosol | 6.2.1. | acpP [b1094] and aas [b2836] | -
3-oxoacyl-[acyl-carrier-protein] synthase (n-C14:0) | Dodecanoyl-ACP (n-C12:0ACP) + H+ + Malonyl-[acyl-carrier protein] -> 3-Oxotetradecanoyl-[acyl-carrier protein] + Acyl carrier protein + CO2 | cytosol | 2.3.1.86 | fabF [b1095] or fabB [b2323] | -
3-oxoacyl-[acyl-carrier-protein] reductase (n-C14:0) | 3-Oxotetradecanoyl-[acyl-carrier protein] + H+ + NADPH <-> (R)-3-Hydroxytetradecanoyl-[acyl-carrier protein] + NADP+ | cytosol | 1.1.1.100, 2.3.1.-, 2.3.1.85 | fabG [b1093] | -
3-hydroxyacyl-[acyl-carrier-protein] dehydratase (n-C14:0) | (R)-3-Hydroxytetradecanoyl-[acyl-carrier protein] -> H2O + Trans-Tetradec-2-enoyl-[acyl-carrier protein] | cytosol | 2.3.1.-, 2.3.1.85, 2.3.1.86 | fabZ [b0180] or fabA [b0954] | -
Fatty-acyl-ACP hydrolase | Dodecanoyl-ACP (n-C12:0ACP) + H2O -> Acyl carrier protein + Dodecanoate (n-C12:0) + H+ | cytosol | 3.1.2.21 | acpH [b0404] | -
Fatty-acyl-ACP hydrolase | H2O + Palmitoyl-ACP (n-C16:0ACP) -> Acyl carrier protein + H+ + Hexadecanoate (n-C16:0) | cytosol | 3.1.2.14 | acpH [b0404] | -
Fatty-acyl-ACP hydrolase | H2O + Myristoyl-ACP (n-C14:0ACP) -> Acyl carrier protein + H+ + Tetradecanoate (n-C14:0) | cytosol | 3.1.2.14 | acpH [b0404] | -
3-hydroxyacyl-[acyl-carrier-protein] dehydratase (n-C12:0) | (R)-3-Hydroxydodecanoyl-[acyl-carrier protein] -> H2O + Trans-Dodec-2-enoyl-[acyl-carrier protein] | cytosol | 2.3.1.-, 2.3.1.85, 2.3.1.86 | fabZ [b0180] or fabA [b0954] | -
3-hydroxyacyl-[acyl-carrier-protein] dehydratase (n-C12:1) | (R)-3-hydroxy-cis-dodec-5-enoyl-[acyl-carrier protein] -> H2O + Trans-3-cis-5-dodecenoyl-[acyl-carrier protein] | cytosol | 4.2.1.61 | fabZ [b0180] or fabA [b0954] | -
3-hydroxyacyl-[acyl-carrier-protein] dehydratase (n-C14:1) | (R)-3-hydroxy-cis-myristol-7-eoyl-[acyl-carrier protein] -> H2O + Trans-3-cis-7-myristoleoyl-[acyl-carrier protein] | cytosol | 4.2.1.61 | fabZ [b0180] or fabA [b0954] | -
3-hydroxyacyl-[acyl-carrier-protein] dehydratase (n-C16:0) | R-3-hydroxypalmitoyl-[acyl-carrier protein] -> H2O + Trans-Hexadec-2-enoyl-[acyl-carrier protein] | cytosol | 2.3.1.-, 2.3.1.85, 2.3.1.86 | fabZ [b0180] or fabA [b0954] | -
3-hydroxyacyl-[acyl-carrier-protein] dehydratase (n-C16:1) | (R)-3-hydroxy-cis-palm-9-eoyl-[acyl-carrier protein] -> H2O + Trans-3-cis-9-palmitoleoyl-[acyl-carrier protein] | cytosol | 4.2.1.61 | fabZ [b0180] or fabA [b0954] | -
3-hydroxyacyl-[acyl-carrier-protein] dehydratase (n-C18:0) | (R)-3-Hydroxyoctadecanoyl-[acyl-carrier protein] -> H2O + Trans-octadec-2-enoyl-[acyl-carrier protein] | cytosol | 2.3.1.-, 4.2.1.-, 4.2.1.61 | fabZ [b0180] or fabA [b0954] | -
3-hydroxyacyl-[acyl-carrier-protein] dehydratase (n-C18:1) | (R)-3-hydroxy-cis-vacc-11-enoyl-[acyl-carrier protein] -> H2O + Trans-3-cis-11-vacceoyl-[acyl-carrier protein] | cytosol | 4.2.1.61 | fabZ [b0180] or fabA [b0954] | -
3-hydroxyacyl-[acyl-carrier-protein] dehydratase (n-C4:0) | (3R)-3-Hydroxyacyl-[acyl-carrier protein] -> But-2-enoyl-[acyl-carrier protein] + H2O | cytosol | 4.2.1.58 | fabZ [b0180] or fabA [b0954] | -
3-hydroxyacyl-[acyl-carrier-protein] dehydratase (n-C6:0) | (R)-3-Hydroxyhexanoyl-[acyl-carrier protein] -> H2O + Trans-Hex-2-enoyl-[acyl-carrier protein] | cytosol | 2.3.1.-, 2.3.1.85, 2.3.1.86 | fabZ [b0180] or fabA [b0954] | -
3-hydroxyacyl-[acyl-carrier-protein] dehydratase (n-C8:0) | (R)-3-Hydroxyoctanoyl-[acyl-carrier protein] -> H2O + Trans-Oct-2-enoyl-[acyl-carrier protein] | cytosol | 2.3.1.-, 2.3.1.85, 2.3.1.86 | fabZ [b0180] or fabA [b0954] | -
3-oxoacyl-[acyl-carrier-protein] synthase (n-C10:0) | H+ + Malonyl-[acyl-carrier protein] + Octanoyl-ACP (n-C8:0ACP) -> 3-Oxodecanoyl-[acyl-carrier protein] + Acyl carrier protein + CO2 | cytosol | 2.3.1.86 | fabF [b1095] or fabB [b2323] | -
3-oxoacyl-[acyl-carrier-protein] synthase (n-C12:0) | Decanoyl-ACP (n-C10:0ACP) + H+ + Malonyl-[acyl-carrier protein] -> 3-Oxododecanoyl-[acyl-carrier protein] + Acyl carrier protein + CO2 | cytosol | 2.3.1.86 | fabF [b1095] or fabB [b2323] | -
3-oxoacyl-[acyl-carrier-protein] synthase (n-C14:1) | Cis-dodec-5-enoyl-[acyl-carrier protein] (n-C12:1) + H+ + Malonyl-[acyl-carrier protein] -> 3-oxo-cis-myristol-7-eoyl-[acyl-carrier protein] + Acyl carrier protein + CO2 | cytosol | 2.3.1.41 | fabB [b2323] | -
3-oxoacyl-[acyl-carrier-protein] synthase (n-C16:1) | H+ + Malonyl-[acyl-carrier protein] + Cis-tetradec-7-enoyl-[acyl-carrier protein] (n-C14:1) -> 3-oxo-cis-palm-9-eoyl-[acyl-carrier protein] + Acyl carrier protein + CO2 | cytosol | 2.3.1.41 | fabB [b2323] | -
3-oxoacyl-[acyl-carrier-protein] synthase (n-C6:0) | Butyryl-ACP (n-C4:0ACP) + H+ + Malonyl-[acyl-carrier protein] -> 3-Oxohexanoyl-[acyl-carrier protein] + Acyl carrier protein + CO2 | cytosol | 2.3.1.86 | fabF [b1095] or fabB [b2323] | -
3-oxoacyl-[acyl-carrier-protein] synthase (n-C8:0) | H+ + Hexanoyl-ACP (n-C6:0ACP) + Malonyl-[acyl-carrier protein] -> 3-Oxooctanoyl-[acyl-carrier protein] + Acyl carrier protein + CO2 | cytosol | 2.3.1.86 | fabF [b1095] or fabB [b2323] | -
D-alanine-D-alanine ligase (reversible) | 2 D-Alanine + ATP C10H12N5O13P3 <-> ADP C10H12N5O10P2 + D-Alanyl-D-alanine + H+ + Phosphate | cytosol | 6.3.2.4 | ddlB [b0092] or ddlA [b0381] | -
UDP-N-acetylmuramoyl-L-alanyl-D-glutamyl-meso-2,6-diaminopimeloyl-D-alanyl-D-alanine synthetase | D-Alanyl-D-alanine + ATP C10H12N5O13P3 + UDP-N-acetylmuramoyl-L-alanyl-D-gamma-glutamyl-meso-2,6-diaminopimelate -> ADP C10H12N5O10P2 + H+ + Phosphate + UDP-N-acetylmuramoyl-L-alanyl-D-glutamyl-meso-2,6-diaminopimeloyl-D-alanyl-D-alanine | cytosol | 6.3.2.10 | murF [b0086] | -
Phospho-N-acetylmuramoyl-pentapeptide-transferase (meso-2,6-diaminopimelate) | Undecaprenyl phosphate + UDP-N-acetylmuramoyl-L-alanyl-D-glutamyl-meso-2,6-diaminopimeloyl-D-alanyl-D-alanine -> Undecaprenyl-diphospho-N-acetylmuramoyl-L-alanyl-D-glutamyl-meso-2,6-diaminopimeloyl-D-alanyl-D-alanine + UMP C9H11N2O9P | cytosol | 2.7.8.13 | mraY [b0087] | -
UDP-N-acetylglucosamine-N-acetylmuramyl-(pentapeptide)pyrophosphoryl-undecaprenol N-acetylglucosamine transferase | UDP-N-acetyl-D-glucosamine + Undecaprenyl-diphospho-N-acetylmuramoyl-L-alanyl-D-glutamyl-meso-2,6-diaminopimeloyl-D-alanyl-D-alanine -> H+ + Undecaprenyl-diphospho-N-acetylmuramoyl-(N-acetylglucosamine)-L-ala-D-glu-meso-2,6-diaminopimeloyl-D-ala-D-ala + UDP C9H11N2O12P2 | cytosol | 2.4.1.227 | murG [b0090] | -
Fatty-acyl-ACP hydrolase | Decanoyl-ACP (n-C10:0ACP) + H2O -> Acyl carrier protein + Decanoate (n-C10:0) + H+ | cytosol | 3.1.2.21 | acpH [b0404] | -
Fatty-acyl-ACP hydrolase | H2O + Cis-tetradec-7-enoyl-[acyl-carrier protein] (n-C14:1) -> Acyl carrier protein + H+ + Tetradecenoate (n-C14:1) | cytosol | 3.1.2.14 | acpH [b0404] | -
Fatty-acyl-ACP hydrolase | H2O + Octanoyl-ACP (n-C8:0ACP) -> Acyl carrier protein + H+ + Octanoate (n-C8:0) | cytosol | 3.1.2.21 | acpH [b0404] | -
Glucosamine-1-phosphate N-acetyltransferase | Acetyl-CoA + D-Glucosamine 1-phosphate -> N-Acetyl-D-glucosamine 1-phosphate + CoA + H+ | cytosol | 2.3.1.157, 2.3.1.4 | glmU [b3730] | -
UDP-N-acetylglucosamine diphosphorylase | N-Acetyl-D-glucosamine 1-phosphate + H+ + UTP C9H11N2O15P3 -> Diphosphate + UDP-N-acetyl-D-glucosamine | cytosol | 2.7.7.23 | glmU [b3730] | -
UDP-N-acetylglucosamine 1-carboxyvinyltransferase | Phosphoenolpyruvate + UDP-N-acetyl-D-glucosamine -> Phosphate + UDP-N-acetyl-3-O-(1-carboxyvinyl)-D-glucosamine | cytosol | 2.5.1.7 | murA [b3189] | -
UDP-N-acetylenolpyruvoylglucosamine reductase | H+ + NADPH + UDP-N-acetyl-3-O-(1-carboxyvinyl)-D-glucosamine -> NADP+ + UDP-N-acetylmuramate | cytosol | 1.3.1.98 | murB [b3972] | -
UDP-N-acetylmuramoyl-L-alanine synthetase | L-Alanine + ATP C10H12N5O13P3 + UDP-N-acetylmuramate -> ADP C10H12N5O10P2 + H+ + Phosphate + UDP-N-acetylmuramoyl-L-alanine | cytosol | 6.3.2.8 | murC [b0091] | -
UDP-N-acetylmuramoyl-L-alanyl-D-glutamate synthetase | ATP C10H12N5O13P3 + D-Glutamate + UDP-N-acetylmuramoyl-L-alanine -> ADP C10H12N5O10P2 + H+ + Phosphate + UDP-N-acetylmuramoyl-L-alanyl-D-glutamate | cytosol | 6.3.2.9 | murD [b0088] | -
UDP-N-acetylmuramoyl-L-alanyl-D-glutamyl-meso-2,6-diaminopimelate synthetase | Meso-2,6-Diaminoheptanedioate + ATP C10H12N5O13P3 + UDP-N-acetylmuramoyl-L-alanyl-D-glutamate -> ADP C10H12N5O10P2 + H+ + Phosphate + UDP-N-acetylmuramoyl-L-alanyl-D-gamma-glutamyl-meso-2,6-diaminopimelate | cytosol | 6.3.2.13 | murE [b0085] | -
Fatty-acid-CoA ligase (decanoate transport via vectoral Co-A coupling) | ATP C10H12N5O13P3 [cytosol] + CoA [cytosol] + Decanoate (n-C10:0) [periplasm] + H+ [periplasm] -> AMP C10H12N5O7P [cytosol] + Decanoyl-CoA (n-C10:0CoA) [cytosol] + H+ [cytosol] + Diphosphate [cytosol] | several | - | fadK [b1701] or fadD [b1805] | -
Fatty-acid-CoA thioesterase (decanoate) | Decanoyl-CoA (n-C10:0CoA) + H2O -> CoA + Decanoate (n-C10:0) + H+ | cytosol | 3.1.2.2 | tesB [b0452] | -
Fatty-acid-CoA ligase (dodecanoate transport via vectoral Co-A coupling) | ATP C10H12N5O13P3 [cytosol] + CoA [cytosol] + Dodecanoate (n-C12:0) [periplasm] + H+ [periplasm] -> AMP C10H12N5O7P [cytosol] + Dodecanoyl-CoA (n-C12:0CoA) [cytosol] + H+ [cytosol] + Diphosphate [cytosol] | several | - | fadK [b1701] or fadD [b1805] | -
Fatty-acid-CoA thioesterase (dodecanoate) | Dodecanoyl-CoA (n-C12:0CoA) + H2O -> CoA + Dodecanoate (n-C12:0) + H+ | cytosol | 3.1.2.2 | tesB [b0452] | -
Fatty-acid-CoA ligase (tetradecanoate transport via vectoral Co-A coupling) | ATP C10H12N5O13P3 [cytosol] + CoA [cytosol] + H+ [periplasm] + Tetradecanoate (n-C14:0) [periplasm] -> AMP C10H12N5O7P [cytosol] + H+ [cytosol] + Diphosphate [cytosol] + Tetradecanoyl-CoA (n-C14:0CoA) [cytosol] | several | - | fadK [b1701] or fadD [b1805] | -
Fatty-acid-CoA thioesterase (tetradecanoate) | H2O + Tetradecanoyl-CoA (n-C14:0CoA) -> CoA + H+ + Tetradecanoate (n-C14:0) | cytosol | 3.1.2.2 | tesB [b0452] | -
Glucose-1-phosphate thymidylyltransferase | DTTP C10H13N2O14P3 + D-Glucose 1-phosphate + H+ -> DTDPglucose + Diphosphate | cytosol | 2.7.7.24 | rfbA [b2039] or rffH [b3789] | -
DTDPglucose 4,6-dehydratase | DTDPglucose -> DTDP-4-dehydro-6-deoxy-D-glucose + H2O | cytosol | 4.2.1.46 | rfbB [b2041] or rffG [b3788] | -
DTDP-4-dehydrorhamnose 3,5-epimerase | DTDP-4-dehydro-6-deoxy-D-glucose -> DTDP-4-dehydro-6-deoxy-L-mannose | cytosol | 5.1.3.13 | rfbC [b2038] | -
DTDP-4-dehydrorhamnose reductase | DTDP-4-dehydro-6-deoxy-L-mannose + H+ + NADPH -> DTDP-L-rhamnose + NADP+ | cytosol | 1.1.1.133 | rfbD [b2040] | -
Fatty-acid-CoA ligase (tetradecenoate transport via vectoral Co-A coupling) | ATP C10H12N5O13P3 [cytosol] + CoA [cytosol] + H+ [periplasm] + Tetradecenoate (n-C14:1) [periplasm] -> AMP C10H12N5O7P [cytosol] + H+ [cytosol] + Diphosphate [cytosol] + Tetradecenoyl-CoA (n-C14:1CoA) [cytosol] | several | - | fadK [b1701] or fadD [b1805] | -
Fatty-acid-CoA thioesterase (tetradecenoate) | H2O + Tetradecenoyl-CoA (n-C14:1CoA) -> CoA + H+ + Tetradecenoate (n-C14:1) | cytosol | - | tesB [b0452] | -
Fatty-acid-CoA ligase (hexadecanoate transport via vectoral Co-A coupling) | ATP C10H12N5O13P3 [cytosol] + CoA [cytosol] + H+ [periplasm] + Hexadecanoate (n-C16:0) [periplasm] -> AMP C10H12N5O7P [cytosol] + H+ [cytosol] + Palmitoyl-CoA (n-C16:0CoA) [cytosol] + Diphosphate [cytosol] | several | - | fadK [b1701] or fadD [b1805] | -
Fatty-acid-CoA thioesterase (hexadecanoate) | H2O + Palmitoyl-CoA (n-C16:0CoA) -> CoA + H+ + Hexadecanoate (n-C16:0) | cytosol | 3.1.2.2, 3.1.2.22 | tesB [b0452] | -
Fatty-acid-CoA ligase (hexadecenoate transport via vectoral Co-A coupling) | ATP C10H12N5O13P3 [cytosol] + CoA [cytosol] + H+ [periplasm] + Hexadecenoate (n-C16:1) [periplasm] -> AMP C10H12N5O7P [cytosol] + H+ [cytosol] + Hexadecenoyl-CoA (n-C16:1CoA) [cytosol] + Diphosphate [cytosol] | several | - | fadK [b1701] or fadD [b1805] | -
Fatty-acid-CoA thioesterase (hexadecenoate) | H2O + Hexadecenoyl-CoA (n-C16:1CoA) -> CoA + H+ + Hexadecenoate (n-C16:1) | cytosol | - | tesB [b0452] | -
Fatty-acid-CoA ligase (octadecanoate transport via vectoral Co-A coupling) | ATP C10H12N5O13P3 [cytosol] + CoA [cytosol] + H+ [periplasm] + Octadecanoate (n-C18:0) [periplasm] -> AMP C10H12N5O7P [cytosol] + H+ [cytosol] + Diphosphate [cytosol] + Stearoyl-CoA (n-C18:0CoA) [cytosol] | several | - | fadK [b1701] or fadD [b1805] | -
Fatty-acid-CoA thioesterase (octadecanoate) | H2O + Stearoyl-CoA (n-C18:0CoA) -> CoA + H+ + Octadecanoate (n-C18:0) | cytosol | 3.1.2.2 | tesB [b0452] | -
Fatty-acid-CoA ligase (octadecenoate transport via vectoral Co-A coupling) | ATP C10H12N5O13P3 [cytosol] + CoA [cytosol] + H+ [periplasm] + Octadecenoate (n-C18:1) [periplasm] -> AMP C10H12N5O7P [cytosol] + H+ [cytosol] + Octadecenoyl-CoA (n-C18:1CoA) [cytosol] + Diphosphate [cytosol] | several | - | fadK [b1701] or fadD [b1805] | -
Fatty-acid-CoA thioesterase (octadecenoate) | H2O + Octadecenoyl-CoA (n-C18:1CoA) -> CoA + H+ + Octadecenoate (n-C18:1) | cytosol | - | tesB [b0452] | -
Fatty-acid-CoA ligase (hexanoate transport via vectoral Co-A coupling) | ATP C10H12N5O13P3 [cytosol] + CoA [cytosol] + H+ [periplasm] + Hexanoate (n-C6:0) [periplasm] -> AMP C10H12N5O7P [cytosol] + H+ [cytosol] + Hexanoyl-CoA (n-C6:0CoA) [cytosol] + Diphosphate [cytosol] | several | - | fadK [b1701] or fadD [b1805] | -
Fatty-acid-CoA thioesterase (hexanoate) | H2O + Hexanoyl-CoA (n-C6:0CoA) -> CoA + H+ + Hexanoate (n-C6:0) | cytosol | - | tesB [b0452] | -
Fatty-acid-CoA ligase (octanoate transport via vectoral Co-A coupling) | ATP C10H12N5O13P3 [cytosol] + CoA [cytosol] + H+ [periplasm] + Octanoate (n-C8:0) [periplasm] -> AMP C10H12N5O7P [cytosol] + H+ [cytosol] + Octanoyl-CoA (n-C8:0CoA) [cytosol] + Diphosphate [cytosol] | several | - | fadK [b1701] or fadD [b1805] | -
Fatty-acid-CoA thioesterase (octanoate) | H2O + Octanoyl-CoA (n-C8:0CoA) -> CoA + H+ + Octanoate (n-C8:0) | cytosol | - | tesB [b0452] | -
UTP-glucose-1-phosphate uridylyltransferase (irreversible) | D-Glucose 1-phosphate + H+ + UTP C9H11N2O15P3 -> Diphosphate + UDPglucose | cytosol | 2.7.7.64, 2.7.7.9 | galU [b1236] | -
Glutamate racemase | D-Glutamate <-> L-Glutamate | cytosol | 5.1.1.3 | murI [b3967] | -
Glutamine-fructose-6-phosphate transaminase | D-Fructose 6-phosphate + L-Glutamine -> D-Glucosamine 6-phosphate + L-Glutamate | cytosol | 2.6.1.16 | glmS [b3729] | -
Phosphoglucosamine mutase | D-Glucosamine 1-phosphate <-> D-Glucosamine 6-phosphate | cytosol | 5.4.2.10 | glmM [b3176] | -
Mannose-1-phosphate guanylyltransferase (GDP) | GDP C10H12N5O11P2 + H+ + D-Mannose 1-phosphate -> GDP-D-mannose + Phosphate | cytosol | 2.7.7.22 | cpsB [b2049] | -
GDP-mannose mannosyl hydrolase | GDP-D-mannose + H2O -> GDP C10H12N5O11P2 + H+ + D-Mannose | cytosol | - | gmm [b2051] | -
GDP-D-mannose dehydratase | GDP-D-mannose -> GDP-4-dehydro-6-deoxy-D-mannose + H2O | cytosol | 4.2.1.47 | gmd [b2053] | -
GDP-4-dehydro-6-deoxy-D-mannose epimerase | GDP-4-dehydro-6-deoxy-D-mannose -> GDP-4-oxo-L-fucose | cytosol | 5 | fcl [b2052] | -
GDP-4-oxo-L-fucose reductase | GDP-4-oxo-L-fucose + H+ + NADPH -> GDP-L-fucose + NADP+ | cytosol | 1.1.1.271 | fcl [b2052] | -
Undecaprenyl-diphosphatase | H2O + Undecaprenyl diphosphate -> H+ + Phosphate + Undecaprenyl phosphate | cytosol | - | ybjG [b0841] or pgpB [b1278] or bacA [b3057] | -
Undecaprenyl-diphosphatase (periplasm) | H2O + Undecaprenyl diphosphate -> H+ + Phosphate + Undecaprenyl phosphate | periplasm | - | ybjG [b0841] or pgpB [b1278] or bacA [b3057] | -

Subsystem: Cell Envelope Biosynthesis